AUG25_reduced_model_CF_ZeLa_P4_Bio147 (LewisLabUCSD/iCHO3K): PHENYLALANINE METABOLISM
Organism: an organism or community that the file does not name
10 reactions and 29 genes.

1. Phenylacetaldehyde:NAD+ oxidoreductase Phenylalanine metabolism / Styrene degradation EC:1.2.1.5 EC:1.2.1.39 (ALDD19x)
   h2o + NAD+ + phenylacetaldehyde <-> 2 H+ + NADH + phenylacetic acid  (cytosol)
   Genes: Aldh1a3 or LOC100755596 or LOC100761706 or LOC100768654 or LOC100757658 or LOC100757371 or LOC100768367 or Aldh7a1 or Aldh9a1 or Aldh3b2 or Aldh1a2 or LOC100756470 or Aldh8a1

2. aldehyde dehydrogenase (phenylacetaldehyde, NADP) (ALDD19x_P), EC 1.2.1.19, 1.2.1.5
   h2o + NADP+ + phenylacetaldehyde -> 2 H+ + NADPH + phenylacetic acid  (cytosol)
   Genes: Aldh1a3 or LOC100755596 or LOC100757658 or LOC100757371 or Aldh3b2 or LOC100756470

3. L-Tyrosine:Oxygen Oxidoreductase (HMR_6729)
   hydrogen peroxide + l-tyrosine -> h2o + 3,4-dihydroxy-l-phenylalanine; L-Dopa  (cytosol)
   Genes: LOC100752294

4. L-Metanephrine:Oxygen Oxidoreductase (Deaminating) (Flavin-Containing) (HMR_6747)
   h2o + o2 + metanephrine -> hydrogen peroxide + 3-methoxy-4-hydroxyphenylglycolaldehyde + methylamine  (cytosol)
   Genes: Maob or LOC100760815

5. Catechol O-Methyltransferase (HMR_6755)
   s-adenosyl-l-methionine + 3,4-dihydroxymandelate <-> H+ + s-adenosyl-l-homocysteine + 3-methoxy-4-hydroxymandelate  (cytosol)
   Genes: Comt or LOC100751123

6. Peroxidase (HMR_6813)
   H+ [cytosol] + 2 h2o [cytosol] + H+ [endoplasmic reticulum] + 5,6-Dihydroxyindole [cytosol] <-> hydrogen peroxide [cytosol] + 2 h2o [endoplasmic reticulum] + dopamine o-quinone [cytosol]
   Genes: LOC100757792 or Tpo or Prdx6 or Lpo or Epx

7. L-Tyrosine, L-Dopa:Oxygen Oxidoreductase (HMR_6874)
   o2 + l-tyrosine -> h2o + l-dopaquinone  (cytosol)
   Genes: LOC100752294

8. phenylalanine transaminase (PHETA1), EC 2.6.1.1, 2.6.1.5, 2.6.1.57
   2-oxoglutarate + l-phenylalanine <-> l-glutamate(1-) + phenylpyruvate  (cytosol)
   Genes: Got1 or Got1l1

9. Phenylpyruvate:oxygen oxidoreductase (hydroxylating,decarboxylating) (PPOR), EC 1.13.11.27
   o2 + phenylpyruvate -> co2 + 2-hydroxyphenylacetate  (cytosol)
   Genes: Hpd or Hpdl

10. phenylalanine transaminase (m) (PHETA1m), EC 2.6.1.1, 2.6.1.5, 2.6.1.57
   2-oxoglutarate + l-phenylalanine <-> l-glutamate(1-) + phenylpyruvate  (mitochondrion)
   Genes: Tat or Got2